# Cardiolipin Biosynthesis CL(16:1(9Z)/20:4(5Z,8Z,11Z,14Z)/16:1(9Z)/22:5(7Z,10Z,13Z,16Z,19Z)) (SMP0069222, PW070235)

Organism: Mus musculus
Category: Metabolic

## Summary
Cardiolipin (CL) is an important component of the inner mitochondrial membrane where it constitutes about 20% of the total lipid composition. It is essential for the optimal function of numerous enzymes that are involved in mitochondrial energy metabolism (Wikipedia). Cardiolipin biosynthesis occurs mainly in the mitochondria, but there also exists an alternative synthesis route for CDP-diacylglycerol that takes place in the endoplasmic reticulum. This second route may supplement this pathway. All membrane-localized enzymes are coloured dark green in the image. First, dihydroxyacetone phosphate (or glycerone phosphate) from glycolysis is used by the cytosolic enzyme glycerol-3-phosphate dehydrogenase [NAD(+)] to synthesize sn-glycerol 3-phosphate. Second, the mitochondrial outer membrane enzyme glycerol-3-phosphate acyltransferase esterifies an acyl-group to the sn-1 position of sn-glycerol 3-phosphate to form 1-acyl-sn-glycerol 3-phosphate (lysophosphatidic acid or LPA). Third, the enzyme 1-acyl-sn-glycerol-3-phosphate acyltransferase converts LPA into phosphatidic acid (PA or 1,2-diacyl-sn-glycerol 3-phosphate) by esterifying an acyl-group to the sn-2 position of the glycerol backbone. PA is then transferred to the inner mitochondrial membrane to continue cardiolipin synthesis. Fourth, magnesium-dependent phosphatidate cytidylyltransferase catalyzes the conversion of PA into CDP-diacylglycerol. Fifth, CDP-diacylglycerol--glycerol-3-phosphate 3-phosphatidyltransferase synthesizes phosphatidylglycerophosphate (PGP). Sixth, phosphatidylglycerophosphatase and protein-tyrosine phosphatase dephosphorylates PGP to form phosphatidylglycerol (PG). Last, cardiolipin synthase catalyzes the synthesis of cardiolipin by transferring a phosphatidyl group from a second CDP-diacylglycerol to PG. It requires a divalent metal cation cofactor.

## Reactions
1. NADH + Dihydroxyacetone phosphate + Hydrogen Ion => NAD + Glycerol 3-phosphate; enzyme: Glycerol-3-phosphate dehydrogenase [NAD(+)], cytoplasmic (Gpd1)
2. Palmitoleyl-CoA + Glycerol 3-phosphate => Coenzyme A + LPA(16:1(9Z)/0:0); enzyme: Glycerol-3-phosphate acyltransferase 1, mitochondrial (Gpam)
3. LPA(16:1(9Z)/0:0) + Arachidonyl-CoA => Coenzyme A + PA(16:1(9Z)/20:4(5Z,8Z,11Z,14Z)); enzyme: 1-acyl-sn-glycerol-3-phosphate acyltransferase epsilon (Agpat5)
4. Transport: PA(16:1(9Z)/20:4(5Z,8Z,11Z,14Z)) [Mitochondrial Outer Membrane] => PA(16:1(9Z)/20:4(5Z,8Z,11Z,14Z)) [Mitochondrial Inner Membrane]
5. Cytidine triphosphate + PA(16:1(9Z)/20:4(5Z,8Z,11Z,14Z)) => Pyrophosphate + CDP-DG(16:1(9Z)/20:4(5Z,8Z,11Z,14Z)); enzyme: Phosphatidate cytidylyltransferase 2 (Cds2); EC 2.7.7.41
6. CDP-DG(16:1(9Z)/20:4(5Z,8Z,11Z,14Z)) + Glycerol 3-phosphate => Cytidine monophosphate + PGP(16:1(9Z)/20:4(5Z,8Z,11Z,14Z)); enzyme: CDP-diacylglycerol--glycerol-3-phosphate 3-phosphatidyltransferase, mitochondrial (Pgs1); EC 2.7.8.5
7. Water + PGP(16:1(9Z)/20:4(5Z,8Z,11Z,14Z)) => Phosphate + PG(16:1(9Z)/20:4(5Z,8Z,11Z,14Z)); enzyme: Phosphatidylglycerophosphatase and protein-tyrosine phosphatase 1 (Ptpmt1)
8. PG(16:1(9Z)/20:4(5Z,8Z,11Z,14Z)) + CDP-DG(16:1(9Z)/22:5(7Z,10Z,13Z,16Z,19Z)) => Cytidine monophosphate + CL(16:1(9Z)/20:4(5Z,8Z,11Z,14Z)/16:1(9Z)/22:5(7Z,10Z,13Z,16Z,19Z)); enzyme: Cardiolipin synthase (CMP-forming) (Crls1)

## Linked pathways
Glycolysis via Dihydroxyacetone phosphate

## Proteins
Glycerol-3-phosphate acyltransferase 1, mitochondrial (Gpam, Q61586); Phosphatidylglycerophosphatase and protein-tyrosine phosphatase 1 (Ptpmt1, Q66GT5); CDP-diacylglycerol--glycerol-3-phosphate 3-phosphatidyltransferase, mitochondrial (Pgs1, Q8BHF7); Phosphatidate cytidylyltransferase 2 (Cds2, Q99L43); 1-acyl-sn-glycerol-3-phosphate acyltransferase epsilon (Agpat5, Q9D1E8); Cardiolipin synthase (CMP-forming) (Crls1, Q80ZM8); Glycerol-3-phosphate dehydrogenase [NAD(+)], cytoplasmic (Gpd1, P13707)

## Metabolites
Arachidonyl-CoA; CDP-DG(16:1(9Z)/20:4(5Z,8Z,11Z,14Z)); CDP-DG(16:1(9Z)/22:5(7Z,10Z,13Z,16Z,19Z)); CL(16:1(9Z)/20:4(5Z,8Z,11Z,14Z)/16:1(9Z)/22:5(7Z,10Z,13Z,16Z,19Z)); Coenzyme A; Cytidine monophosphate; Cytidine triphosphate; Dihydroxyacetone phosphate; Glycerol 3-phosphate; Hydrogen Ion; LPA(16:1(9Z)/0:0); NAD; NADH; PA(16:1(9Z)/20:4(5Z,8Z,11Z,14Z)); PG(16:1(9Z)/20:4(5Z,8Z,11Z,14Z)); PGP(16:1(9Z)/20:4(5Z,8Z,11Z,14Z)); Palmitoleyl-CoA; Phosphate; Pyrophosphate; Water